Arachidonic acid metabolism in Yarrowia lipolytica
Subsystem of Genome-scale model of Yarrowia lipolytica W29 (yhong075-sketch/iyali26_gem), a genome-scale metabolic model of Yarrowia lipolytica. It holds 6 reactions and 1 gene.

1. leukotriene A4 hydrolase, EC 3.3.2.10, 3.4.11.-
   H2O + leukotriene A4 ⇌ (5S,6S)-di-HETE  (cytoplasm)
   Genes: COBRAProtein477 [YALI1F00472g]

2. leukotriene A4 hydrolase, EC 3.3.2.10, 3.4.11.-
   H2O + leukotriene A4 ⇌ (5S,6S)-di-HETE  (nucleus)
   Genes: COBRAProtein477 [YALI1F00472g]

3. leukotriene A4 hydrolase, EC 3.3.2.10, 3.4.11.-
   H2O + leukotriene A4 ⇌ Delta(6)-trans,Delta(8)-cis-leukotriene B4  (cytoplasm)
   Genes: COBRAProtein477 [YALI1F00472g]

4. leukotriene A4 hydrolase, EC 3.3.2.10, 3.4.11.-
   H2O + leukotriene A4 ⇌ Delta(6)-trans,Delta(8)-cis-leukotriene B4  (nucleus)
   Genes: COBRAProtein477 [YALI1F00472g]

5. leukotriene A4 hydrolase, EC 3.3.2.6, 3.3.2.10, 3.4.11.-
   H2O + leukotriene A4 ⇌ leukotriene B4  (cytoplasm)
   Genes: COBRAProtein477 [YALI1F00472g]

6. leukotriene A4 hydrolase, EC 3.3.2.6, 3.3.2.10, 3.4.11.-
   H2O + leukotriene A4 ⇌ leukotriene B4  (nucleus)
   Genes: COBRAProtein477 [YALI1F00472g]